Fructose and mannose metabolism in Mycobacterium genavense ATCC 51234
Subsystem of 1408452.3 (emmamglass/ProbioticsAndWomensHealth), a genome-scale metabolic model of Mycobacterium genavense ATCC 51234. It holds 15 reactions and 27 genes.
The model file names no subsystems; reactions are grouped by the subsystem or pathway that their identifiers have in BiGG, VMH, KEGG or MetaCyc, so a group may be only a fragment of its pathway.
Identifiers like mfj:MFLOJ_52160 are KEGG genes, often of other species, which seem to stand in for this genome's matching genes.

reaction | equation | compartment | EC | gene rule | PMID
D-Allose-6-Phosphate Aldose-Ketose-Isomerase | D-Allose 6-phosphate ⇌ Allulose 6-phosphate | cytosol | 5.3.1.- | mfj:MFLOJ_52160 | -
L-Fuculose-1-Phosphate Lactaldehyde-Lyase | L-Fuculose1-phosphate ⇌ Glycerone-phosphate + L-Lactaldehyde | cytosol | 4.1.2.17 | mfj:MFLOJ_12690 or mfj:MFLOJ_25290 or halc:EY643_13550 | -
D-Fructose 1-phosphate D-glyceraldehyde-3-phosphate-lyase | D-fructose-1-phosphate ⇌ Glycerone-phosphate + D-Glyceraldehyde | cytosol | 4.1.2.13 | mfj:MFLOJ_34040 or mkn:MKAN_17620 | -
D-Mannitol:NAD+ 2-oxidoreductase | D-Mannitol + NAD ⇌ D-Fructose + NADH + H+ | cytosol | 1.1.1.11, 1.1.1.124, 1.1.1.138 | mshg:MSG_04107 or mshg:MSG_04109 | -
ATP:D-fructose 6-phosphotransferase | ATP + D-Fructose ⇌ ADP + H+ + 6-O-phosphonato-beta-D-fructofuranose | cytosol | 2.7.1.1, 2.7.1.4 | micg:GJV80_01630 or mfj:MFLOJ_45170 | -
Diphosphate:Beta-D-Fructose-6-Phosphate 1-Phosphotransferase | 6-O-phosphonato-beta-D-fructofuranose + PPi ⇌ 1,6-di-O-phosphonato-beta-D-fructofuranose + Phosphate + H+ | cytosol | 2.7.1.90 | mfj:MFLOJ_17410 | -
D-mannose-6-phosphate aldose-ketose-isomerase | D-mannose-6-phosphate ⇌ 6-O-phosphonato-beta-D-fructofuranose | cytosol | 5.3.1.8 | mich:FJK98_05195 or mfj:MFLOJ_22010 | -
D-Glucitol:NAD+ 2-oxidoreductase | Sorbitol + NAD ⇌ NADH + H+ + D-Fructose | cytosol | 1.1.1.124, 1.1.1.138, 1.1.1.14 | mfj:MFLOJ_31770 or age:AA314_03900 or mav:MAV_4173 or mavi:RC58_02205 or bcoh:BC6307_19015 | -
beta-D-Fructan fructohydrolase | Levan + H2O ⇌ D-Fructose | cytosol | 3.2.1.80 | marf:CJ739_2575 | -
D-Mannose 6-phosphate 1,6-phosphomutase | D-Mannose1-phosphate ⇌ D-mannose-6-phosphate | cytosol | 5.4.2.8 | mshg:MSG_01126 or mfj:MFLOJ_22030 | -
Protein-N(pai)-phosphohistidine:sugar N(pai)-phosphotransferase | beta-D-Mannose + Protein N-pros-phosphohistidine ⇌ Protein histidine + D-mannose-6-phosphate | cytosol | 2.7.1.69 | lzh:D1B17_12095 | -
Mannose-1-Phosphate Guanylyltransferase | GTP + D-Mannose1-phosphate → PPi + GDP-mannose | cytosol | 2.7.7.13 | mfj:MFLOJ_22110 or cgt:cgR_2694 | -
GDP-D-mannose 4,6-dehydratase | GDP-mannose → H2O + GDP-4-dehydro-D-rhamnose | cytosol | 4.2.1.47 | mmal:CKJ54_14205 | -
GDP-L-fucose synthase | GDP-4-dehydro-D-rhamnose + NADPH + H+ ⇌ GDP-L-fucose + NADP | cytosol | 1.1.1.271 | mmm:W7S_15345 | -
D-sorbitol-6-phosphate:NAD 2-oxidoreductase | D-mannitol-1-phosphate + NAD ⇌ NADH + H+ + D-fructose-6-phosphate | cytosol | 1.1.1.140 | sele:ADJ74_01165 | -